Propanoate metabolism in Clostridium sp. SS2/1
Subsystem of AGORA 1.03 Clostridium sp. SS2/1, a genome-scale metabolic model of Clostridium sp. SS2/1. It holds 3 reactions and 8 genes.

1. 2-Oxobutanoate formate lyase (OBTFL), EC 2.3.1, 2.3.1.54
   2-Oxobutanoate + Coenzyme A -> Formate + Propanoyl-CoA  (cytosol)
   Genes: (411484.7.peg.20 and 411484.7.peg.715) or (411484.7.peg.204 and 411484.7.peg.983) or 411484.7.peg.2387 or 411484.7.peg.889

2. Phosphate acetyltransferase (PTA2), EC 2.3.1.222, 2.3.1.8
   hydrogenphosphate + Propanoyl-CoA -> Coenzyme A + Propanoyl phosphate  (cytosol)
   Genes: 411484.7.peg.651

3. Propionate kinase (PPAKr), EC 2.7.2.15
   ADP + Propanoyl phosphate <-> ATP + propionate  (cytosol)
   Genes: 411484.7.peg.650